SGB_008 (petemeng/metagenomics-best-practices): coenzyme M biosynthesis II
Organism: an organism or community that the file does not name
7 reactions and 1 gene.
The model file names no subsystems; reactions are grouped by the subsystem or pathway that their identifiers have in BiGG, VMH, KEGG or MetaCyc, so a group may be only a fragment of its pathway.

1. L-Aspartate:2-oxoglutarate aminotransferase (rxn00260_c0), EC 2.6.1.1, 2.6.1.57, 2.6.1.27
   2-Oxoglutarate + L-Aspartate <-> L-Glutamate + Oxaloacetate  (cytosol)
   Genes: SGB_008__k141_7108_5

2. L-Phenylalanine:2-oxoglutarate aminotransferase (rxn00493_c0), EC 2.6.1.1, 2.6.1.57, 2.6.1.27
   2-Oxoglutarate + L-Phenylalanine <-> L-Glutamate + Phenylpyruvate  (cytosol)
   Genes: SGB_008__k141_7108_5

3. L-Tyrosine:2-oxoglutarate aminotransferase (rxn00527_c0), EC 2.6.1.1, 2.6.1.57, 2.6.1.27
   2-Oxoglutarate + L-Tyrosine <-> L-Glutamate + p-hydroxyphenylpyruvate  (cytosol)
   Genes: SGB_008__k141_7108_5

4. L-Cysteine:2-oxoglutarate aminotransferase (rxn00647_c0), EC 2.6.1.1, 2.6.1.57, 2.6.1.27
   2-Oxoglutarate + L-Cysteine <-> L-Glutamate + Mercaptopyruvate  (cytosol)
   Genes: SGB_008__k141_7108_5

5. L-Cysteate:2-oxoglutarate aminotransferase (rxn01757_c0), EC 2.6.1.1, 2.6.1.57, 2.6.1.27
   2-Oxoglutarate + L-Cysteate <-> L-Glutamate + 3-Sulfopyruvate  (cytosol)
   Genes: SGB_008__k141_7108_5

6. 3-Sulfino-L-alanine:2-oxoglutarate aminotransferase (rxn01906_c0), EC 2.6.1.1, 2.6.1.57, 2.6.1.27
   2-Oxoglutarate + 3-Sulfinoalanine <-> L-Glutamate + 3-Sulfinopyruvate  (cytosol)
   Genes: SGB_008__k141_7108_5

7. L-erythro-4-Hydroxyglutamate:2-oxoglutarate aminotransferase (rxn15507_c0), EC 2.6.1.1, 2.6.1.57, 2.6.1.27
   2-Oxoglutarate + (2S,4R)-2-amino-4-hydroxypentanedioate <-> L-Glutamate + (2R)-2-hydroxy-4-oxopentanedioate  (cytosol)
   Genes: SGB_008__k141_7108_5